Published model iRC1080: Transport of unknown mechanism
Organism: an organism that the file does not name
3 reactions and 4 genes.
The model file names no subsystems; reactions are grouped by the subsystem or pathway that their identifiers have in BiGG, VMH, KEGG or MetaCyc, so a group may be only a fragment of its pathway.

1. acetamide transport, extracellular (ADtr)
   acetamide [extra-organism] ⇌ acetamide [cytosol]

2. phosphate transport, extracellular (PIt)
   H+ [extra-organism] + Phosphate [extra-organism] ⇌ H+ [cytosol] + Phosphate [cytosol]
   Genes: CRv4_Au5.s16.g6787.t1 [CRv4_Au5_DOT_s16_DOT_g6787_DOT_t1] or CRv4_Au5.s16.g6789.t1 [CRv4_Au5_DOT_s16_DOT_g6789_DOT_t1] or CRv4_Au5.s2.g8307.t1 [CRv4_Au5_DOT_s2_DOT_g8307_DOT_t1] or CRv4_Au5.s2.g9694.t1 [CRv4_Au5_DOT_s2_DOT_g9694_DOT_t1]

3. succinate transport via diffusion (SUCCt)
   Succinate [extra-organism] ⇌ Succinate [cytosol]

Genes: CRv4_Au5.s16.g6787.t1, CRv4_Au5.s16.g6789.t1, CRv4_Au5.s2.g8307.t1, CRv4_Au5.s2.g9694.t1